Pathway: Nucleotide metabolism - Bifidobacterium adolescentis ATCC 15703
KEGG pathway bad01232
Organism: Bifidobacterium adolescentis ATCC 15703 (Prokaryotes > Bacteria > Actinomycetota > Bifidobacterium)
Genes are placed on KEGG's reference pathway by orthology. The organism may not use every step.
Class: Pathway map

## Guanine ribonucleotide biosynthesis, IMP => GDP,GTP (module M00050, partly present)
(1) IMP => Xanthosine 5'-phosphate. IMP + NAD+ + H2O <=> Xanthosine 5'-phosphate + NADH + H+ (R01130, EC 1.1.1.205). Catalysed by IMP dehydrogenase: guaB (BAD_0450), BAD_0777.
(2) Xanthosine 5'-phosphate => GMP. ATP + Xanthosine 5'-phosphate + Ammonia <=> AMP + Diphosphate + GMP (R01230, EC 6.3.5.2). Catalysed by GMP synthase (glutamine-hydrolysing): BAD_0213, guaA (BAD_0686). Alternatively: ATP + Xanthosine 5'-phosphate + L-Glutamine + H2O <=> AMP + Diphosphate + GMP + L-Glutamate (R01231, EC 6.3.5.2). Catalysed by GMP synthase (glutamine-hydrolysing): BAD_0213, guaA.
(3) GMP <=> GDP. ATP + GMP <=> ADP + GDP (R00332, EC 2.7.4.8). Catalysed by guanylate kinase: BAD_0538.
(4) GDP <=> GTP. Reaction R00330. No gene is listed for this step.

## Adenine ribonucleotide biosynthesis, IMP => ADP,ATP (module M00049, partly present)
(1) IMP => N6-(1,2-Dicarboxyethyl)-AMP. GTP + IMP + L-Aspartate <=> GDP + Orthophosphate + N6-(1,2-Dicarboxyethyl)-AMP (R01135, EC 6.3.4.4). Catalysed by adenylosuccinate synthase: purA (BAD_0067).
(2) N6-(1,2-Dicarboxyethyl)-AMP => AMP. N6-(1,2-Dicarboxyethyl)-AMP <=> Fumarate + AMP (R01083, EC 4.3.2.2). Catalysed by adenylosuccinate lyase: purB (BAD_0554).
(3) AMP <=> ADP. ATP + AMP <=> 2 ADP (R00127, EC 2.7.4.3). Catalysed by adenylate kinase: adk (BAD_0342).
(4) ADP <=> ATP. Reaction R00331. No gene is listed for this step.

## Pyrimidine ribonucleotide biosynthesis, UMP => UDP/UTP,CDP/CTP (module M00052, partly present)
(1) UMP <=> UDP. ATP + UMP <=> ADP + UDP (R00158, EC 2.7.4.22). Catalysed by uridylate kinase: pyrH (BAD_0783).
(2) UDP <=> UTP. Reaction R00156. No gene is listed for this step.
(3) UTP => CTP. ATP + UTP + Ammonia <=> ADP + Orthophosphate + CTP (R00571, EC 6.3.4.2). Catalysed by CTP synthase: pyrG (BAD_0709). Alternatively: ATP + UTP + L-Glutamine + H2O <=> ADP + Orthophosphate + CTP + L-Glutamate (R00573, EC 6.3.4.2). Catalysed by CTP synthase: pyrG.
(4) CTP <=> CDP. Reaction R00570. No gene is listed for this step.

## Pyrimidine deoxyribonucleotide biosynthesis, UDP => dTTP (module M00938, partly present)
(1) UDP <=> dUDP. Reaction R02018. No gene is listed for this step.
(2) dUDP <=> dUTP. Reaction R02331. No gene is listed for this step.
(3) dUTP => dUMP. dUTP + H2O <=> dUMP + Diphosphate (R02100, EC 3.6.1.23). Catalysed by dUTP diphosphatase: dut (BAD_1003).
(4) dUMP => dTMP. dUMP + 5,10-Methylenetetrahydrofolate <=> Dihydrofolate + dTMP (R02101, EC 2.1.1.45). Catalysed by thymidylate synthase: thyA (BAD_0388).
(5) dTMP => dTDP. ATP + dTMP <=> ADP + dTDP (R02094, EC 2.7.4.9). Catalysed by dTMP kinase: BAD_0162.
(6) dTDP <=> dTTP. Reaction R02093. No gene is listed for this step.

## Further reactions
  Adenosine => Inosine. Adenosine + H2O <=> Inosine + Ammonia (R01560, EC 3.5.4.4). Catalysed by purine-nucleoside/S-methyl-5'-thioadenosine phosphorylase / adenosine deaminase: BAD_0268.
  Inosine <=> Hypoxanthine. Inosine + Orthophosphate <=> Hypoxanthine + alpha-D-Ribose 1-phosphate (R01863, EC 2.4.2.1). Catalysed by purine-nucleoside/S-methyl-5'-thioadenosine phosphorylase / adenosine deaminase: BAD_0268.
  Guanosine <=> Guanine. Guanosine + Orthophosphate <=> Guanine + alpha-D-Ribose 1-phosphate (R02147, EC 2.4.2.1). Catalysed by purine-nucleoside/S-methyl-5'-thioadenosine phosphorylase / adenosine deaminase: BAD_0268.
  Adenine <=> AMP. AMP + Diphosphate <=> Adenine + 5-Phospho-alpha-D-ribose 1-diphosphate (R00190, EC 2.4.2.7). Catalysed by adenine phosphoribosyltransferase: apt (BAD_0807).
  Hypoxanthine => IMP. IMP + Diphosphate <=> Hypoxanthine + 5-Phospho-alpha-D-ribose 1-diphosphate (R01132, EC 2.4.2.8). Catalysed by hypoxanthine phosphoribosyltransferase: hprT (BAD_0408).
  dGTP => Deoxyguanosine. dGTP + H2O <=> Deoxyguanosine + Triphosphate (R01856, EC 3.1.5.1). Catalysed by dGTPase: BAD_0497.
  Guanine => GMP. GMP + Diphosphate <=> Guanine + 5-Phospho-alpha-D-ribose 1-diphosphate (R01229, EC 2.4.2.22, 2.4.2.8). Catalysed by hypoxanthine phosphoribosyltransferase: hprT; xanthine phosphoribosyltransferase: xpt (BAD_0692).
  dGMP <=> dGDP. ATP + dGMP <=> ADP + dGDP (R02090, EC 2.7.4.8). Catalysed by guanylate kinase: BAD_0538.
  Uracil => UMP. UMP + Diphosphate <=> Uracil + 5-Phospho-alpha-D-ribose 1-diphosphate (R00966, EC 2.4.2.9). Catalysed by uracil phosphoribosyltransferase: upp (BAD_0124).
  dUMP => dUDP. ATP + dUMP <=> ADP + dUDP (R02098, EC 2.7.4.9). Catalysed by dTMP kinase: BAD_0162.
  dCTP => dUTP. dCTP + H2O <=> dUTP + Ammonia (R02325, EC 3.5.4.13). Catalysed by dCTP deaminase: dcd (BAD_1580).
  dTTP => dTMP. dTTP + H2O <=> dTMP + Diphosphate (R11323, EC 3.6.1.-). Catalysed by nucleoside triphosphate pyrophosphatase: BAD_1414.
  Adenosine <=> Adenine. Adenosine + Orthophosphate <=> Adenine + alpha-D-Ribose 1-phosphate (R01561, EC 2.4.2.1). Catalysed by purine-nucleoside/S-methyl-5'-thioadenosine phosphorylase / adenosine deaminase: BAD_0268.
  Xanthine => Xanthosine 5'-phosphate. Xanthosine 5'-phosphate + Diphosphate <=> Xanthine + 5-Phospho-alpha-D-ribose 1-diphosphate (R02142, EC 2.4.2.22, 2.4.2.8). Catalysed by hypoxanthine phosphoribosyltransferase: hprT; xanthine phosphoribosyltransferase: xpt.
  ATP => dATP. ATP + Formate <=> dATP + CO2 + H2O (R11634, EC 1.1.98.6). Catalysed by ribonucleoside-triphosphate reductase (formate): nrdD (BAD_1216).
  GTP => dGTP. GTP + Formate <=> dGTP + CO2 + H2O (R11633, EC 1.1.98.6). Catalysed by ribonucleoside-triphosphate reductase (formate): nrdD.
  UTP => UMP. UTP + H2O <=> UMP + Diphosphate (R00662, EC 3.6.1.-). Catalysed by nucleoside triphosphate pyrophosphatase: BAD_1414.
  UTP => dUTP. UTP + Formate <=> dUTP + CO2 + H2O (R11635, EC 1.1.98.6). Catalysed by ribonucleoside-triphosphate reductase (formate): nrdD.
  CTP => CMP. CTP + H2O <=> CMP + Diphosphate (R00515, EC 3.6.1.-). Catalysed by nucleoside triphosphate pyrophosphatase: BAD_1414.
  CTP => dCTP. CTP + Formate <=> dCTP + CO2 + H2O (R11636, EC 1.1.98.6). Catalysed by ribonucleoside-triphosphate reductase (formate): nrdD.
  dAMP <=> dADP. ATP + dAMP <=> ADP + dADP (R01547, EC 2.7.4.3). Catalysed by adenylate kinase: adk.
